One subsystem of SRR9220356.asm1 (Gibbons-Lab/2021_microbiome_course_data), a genome-scale metabolic model of an organism or community that the file does not name: 17 reactions and 22 genes.
The model file names no subsystems; reactions are grouped by the subsystem or pathway that their identifiers have in BiGG, VMH, KEGG or MetaCyc, so a group may be only a fragment of its pathway.

1. Alkaline phosphatase  Dihydroneopterin, EC 3.1.3.1
   2-Amino-4-hydroxy-6-(erythro-1,2,3-trihydroxypropyl)dihydropteridine triphosphate + 3 H2O -> Dihydroneopterin + 2 H+ + 3 Phosphate  (cytosol)
   Genes: k141_115_119 or k141_48_164

2. Folate reductase, EC 1.5.1.3
   Folate + NADPH + H+ -> 7,8-Dihydrofolate + NADP+  (cytosol)
   Genes: k141_111_130

3. Glycolaldehyde dehydrogenase, EC 1.2.1.21
   Glycolaldehyde + H2O + NAD+ -> Glycolate + 2 H+ + NADH  (cytosol)
   Genes: k141_115_172 or k141_48_50 or k141_82_34 or k141_82_58 or k141_87_74

4. 2-amino-4-hydroxy-6-hydroxymethyldihydropteridine diphosphokinase
   2 Amino 4 hydroxy 6 hydroxymethyl 7 8 dihydropteridine + ATP -> 2 Amino 4 hydroxy 6 hydroxymethyl 7 8 dihydropteridine diphosphate + AMP + H+  (cytosol)
   Genes: k141_100_176 or k141_111_229

5. Dihydropteroate synthase, EC 2.5.1.15
   2 Amino 4 hydroxy 6 hydroxymethyl 7 8 dihydropteridine diphosphate + 4-Aminobenzoate -> Dihydropteroate + Diphosphate  (cytosol)
   Genes: k141_100_176

6. Aminomethyltransferase, EC 2.1.2.10
   5-Formyltetrahydrofolate + H+ -> H2O + 5,10-Methenyltetrahydrofolate  (cytosol)
   Genes: k141_64_58 or k141_64_64

7. Methenyltetrahydrofolate cyclohydrolase, EC 1.5.1.15, 3.5.4.9
   H2O + 5,10-Methenyltetrahydrofolate <-> 10-Formyltetrahydrofolate + H+  (cytosol)
   Genes: k141_98_28

8. Formyltetrahydrofolate deformylase, EC 3.5.1.10
   10-Formyltetrahydrofolate + H2O -> Formate + H+ + 5,6,7,8-Tetrahydrofolate  (cytosol)
   Genes: k141_98_806

9. Formate-tetrahydrofolate ligase, EC 6.3.4.3
   ATP + Formate + 5,6,7,8-Tetrahydrofolate -> 10-Formyltetrahydrofolate + ADP + Phosphate  (cytosol)
   Genes: k141_98_28

10. Glycine Cleavage System, EC 1.4.4.2, 1.8.1.4, 2.1.2.10
   Glycine + NAD+ + 5,6,7,8-Tetrahydrofolate -> CO2 + 5,10-Methylenetetrahydrofolate + NADH + Ammonium  (cytosol)
   Genes: k141_64_65 or (k141_111_202 and k141_64_64 and k141_64_65 and k141_64_66) or (k141_51_88 and k141_64_64 and k141_64_65 and k141_64_66)

11. Methylenetetrahydrofolate dehydrogenase (NADP), EC 1.5.1.5
   5,10-Methylenetetrahydrofolate + NADP+ <-> 5,10-Methenyltetrahydrofolate + NADPH  (cytosol)
   Genes: k141_98_28

12. Methenyltetrahydrofolate cyclohydrolase, EC 1.5.1.15, 3.5.4.9
   H2O + 5,10-Methenyltetrahydrofolate -> 10-Formyltetrahydrofolate + H+  (cytosol)
   Genes: k141_98_28

13. Tetrahydrofolate aminomethyltransferase, EC 2.1.2.10
   H2O + 5,10-Methenyltetrahydrofolate -> 5-Formyltetrahydrofolate + H+  (cytosol)
   Genes: k141_87_158

14. 5 formethyltetrahydrofolate cyclo ligase, EC 6.3.3.2
   5-Formyltetrahydrofolate + ATP -> ADP + 5,10-Methenyltetrahydrofolate + Phosphate  (cytosol)
   Genes: k141_64_58

15. Methylenetetrahydrofolate dehydrogenase  NAD, EC 1.5.1.15
   5,10-Methylenetetrahydrofolate + NAD+ -> 5,10-Methenyltetrahydrofolate + NADH  (cytosol)
   Genes: k141_51_129 or k141_98_28

16. 5,10-methylenetetrahydrofolate reductase (NADH), EC 1.5.1.20
   2 H+ + 5,10-Methylenetetrahydrofolate + NADH -> 5-Methyltetrahydrofolate + NAD+  (cytosol)
   Genes: k141_59_28

17. 5 10 methylenetetrahydrofolatereductase  NADPH, EC 1.5.1.20
   2 H+ + 5,10-Methylenetetrahydrofolate + NADPH -> 5-Methyltetrahydrofolate + NADP+  (cytosol)
   Genes: k141_51_139 or k141_59_28

Subsystem: Folate Metabolism